Metabolic pathways - Enterobacter soli (part 3 of 10)
KEGG pathway eas01100
Organism: Enterobacter soli (Prokaryotes > Bacteria > Enterobacteria > Enterobacter)
Derived from the reference map by orthology, which does not show that the pathway is active here.

[Riboflavin biosynthesis, plants and bacteria, GTP => riboflavin/FMN/FAD (module M00125, complete in this genome)]
(3) 5-Amino-6-(5'-phosphoribosylamino)uracil <=> 5-Amino-6-(5'-phospho-D-ribitylamino)uracil. 5-Amino-6-(5'-phospho-D-ribitylamino)uracil + NADP+ <=> 5-Amino-6-(5'-phosphoribosylamino)uracil + NADPH + H+ (R03458, EC 1.1.1.193). Catalysed by diaminohydroxyphosphoribosylaminopyrimidine deaminase / 5-amino-6-(5-phosphoribosylamino)uracil reductase: Entas_0915.
(4) 5-Amino-6-(5'-phospho-D-ribitylamino)uracil <=> 5-Amino-6-(1-D-ribitylamino)uracil. 5-Amino-6-(5'-phospho-D-ribitylamino)uracil + H2O <=> 5-Amino-6-(1-D-ribitylamino)uracil + Orthophosphate (R07280, EC 3.1.3.104). Catalysed by FMN hydrolase / 5-amino-6-(5-phospho-D-ribitylamino)uracil phosphatase: Entas_1330; FMN hydrolase / 5-amino-6-(5-phospho-D-ribitylamino)uracil phosphatase: Entas_4263.
(5) New starting compound: D-Ribulose 5-phosphate <=> L-3,4-Dihydroxybutan-2-one 4-phosphate. D-Ribulose 5-phosphate <=> L-3,4-Dihydroxybutan-2-one 4-phosphate + Formate (R07281, EC 4.1.99.12). Catalysed by 3,4-dihydroxy 2-butanone 4-phosphate synthase: Entas_3724.
(6) 5-Amino-6-(1-D-ribitylamino)uracil + L-3,4-Dihydroxybutan-2-one 4-phosphate <=> 6,7-Dimethyl-8-(D-ribityl)lumazine. 5-Amino-6-(1-D-ribitylamino)uracil + L-3,4-Dihydroxybutan-2-one 4-phosphate <=> 6,7-Dimethyl-8-(D-ribityl)lumazine + 2 H2O + Orthophosphate (R04457, EC 2.5.1.78). Catalysed by 6,7-dimethyl-8-ribityllumazine synthase: Entas_0916.
(7) 6,7-Dimethyl-8-(D-ribityl)lumazine <=> Riboflavin. 2 6,7-Dimethyl-8-(D-ribityl)lumazine <=> Riboflavin + 5-Amino-6-(1-D-ribitylamino)uracil (R00066, EC 2.5.1.9). Catalysed by riboflavin synthase: Entas_1806.
(8) Riboflavin <=> FMN. ATP + Riboflavin <=> ADP + FMN (R00549, EC 2.7.1.26). Catalysed by riboflavin kinase / FMN adenylyltransferase: Entas_0633.
(9) FMN <=> FAD. ATP + FMN <=> Diphosphate + FAD (R00161, EC 2.7.7.2). Catalysed by riboflavin kinase / FMN adenylyltransferase: Entas_0633.

[Menaquinone biosynthesis, chorismate (+ polyprenyl-PP) => menaquinol (module M00116, complete in this genome)]
(1) Chorismate <=> Isochorismate (R01717, EC 5.4.4.2). Catalysed by isochorismate synthase: Entas_1091; menaquinone-specific isochorismate synthase: Entas_2987.
(2) Isochorismate <=> 2-Succinyl-5-enolpyruvyl-6-hydroxy-3-cyclohexene-1-carboxylate. Isochorismate + 2-Oxoglutarate <=> 2-Succinyl-5-enolpyruvyl-6-hydroxy-3-cyclohexene-1-carboxylate + CO2 (R08165, EC 2.2.1.9). Catalysed by 2-succinyl-5-enolpyruvyl-6-hydroxy-3-cyclohexene-1-carboxylate synthase: Entas_2986.
(3) 2-Succinyl-5-enolpyruvyl-6-hydroxy-3-cyclohexene-1-carboxylate <=> (1R,6R)-6-Hydroxy-2-succinylcyclohexa-2,4-diene-1-carboxylate. 2-Succinyl-5-enolpyruvyl-6-hydroxy-3-cyclohexene-1-carboxylate <=> (1R,6R)-6-Hydroxy-2-succinylcyclohexa-2,4-diene-1-carboxylate + Pyruvate (R08166, EC 4.2.99.20). Catalysed by 2-succinyl-6-hydroxy-2,4-cyclohexadiene-1-carboxylate synthase: Entas_2985.
(4) (1R,6R)-6-Hydroxy-2-succinylcyclohexa-2,4-diene-1-carboxylate <=> 2-Succinylbenzoate. 2-Succinylbenzoate + H2O <=> (1R,6R)-6-Hydroxy-2-succinylcyclohexa-2,4-diene-1-carboxylate (R04031, EC 4.2.1.113). Catalysed by o-succinylbenzoate synthase: Entas_2983.
(5) 2-Succinylbenzoate <=> 2-Succinylbenzoyl-CoA. ATP + 2-Succinylbenzoate + CoA <=> AMP + Diphosphate + 2-Succinylbenzoyl-CoA (R04030, EC 6.2.1.26). Catalysed by o-succinylbenzoate---CoA ligase: Entas_2982.
(6) 2-Succinylbenzoyl-CoA <=> 1,4-Dihydroxy-2-naphthoyl-CoA. 2-Succinylbenzoyl-CoA <=> 1,4-Dihydroxy-2-naphthoyl-CoA + H2O (R07263, EC 4.1.3.36). Catalysed by naphthoate synthase: Entas_2984.
(7) 1,4-Dihydroxy-2-naphthoyl-CoA <=> 1,4-Dihydroxy-2-naphthoate. 1,4-Dihydroxy-2-naphthoyl-CoA + H2O <=> 1,4-Dihydroxy-2-naphthoate + CoA (R07262, EC 3.1.2.28). Catalysed by 1,4-dihydroxy-2-naphthoyl-CoA hydrolase: Entas_1769.
(8) 1,4-Dihydroxy-2-naphthoate + all-trans-Polyprenyl diphosphate <=> Demethylmenaquinol. all-trans-Polyprenyl diphosphate + 1,4-Dihydroxy-2-naphthoate <=> Demethylmenaquinol + Diphosphate + CO2 (R10757, EC 2.5.1.74). Catalysed by 1,4-dihydroxy-2-naphthoate polyprenyltransferase: Entas_4339.
(9) Demethylmenaquinol <=> Menaquinol. Demethylmenaquinol + S-Adenosyl-L-methionine <=> Menaquinol + S-Adenosyl-L-homocysteine (R09736, EC 2.1.1.163). Catalysed by demethylmenaquinone methyltransferase / 2-methoxy-6-polyprenyl-1,4-benzoquinol methylase: Entas_4243.

[Ubiquinone biosynthesis, prokaryotes, chorismate (+ polyprenyl-PP) => ubiquinol (module M00117, complete in this genome)]
(1) Chorismate <=> 4-Hydroxybenzoate. 4-Hydroxybenzoate + Pyruvate <=> Chorismate (R01302, EC 4.1.3.40). Catalysed by chorismate lyase: Entas_0265.
(2) 4-Hydroxybenzoate + all-trans-Polyprenyl diphosphate <=> 4-Hydroxy-3-polyprenylbenzoate. all-trans-Polyprenyl diphosphate + 4-Hydroxybenzoate <=> 4-Hydroxy-3-polyprenylbenzoate + Diphosphate (R05000, EC 2.5.1.39). Catalysed by 4-hydroxybenzoate polyprenyltransferase: Entas_0266.
(3) 4-Hydroxy-3-polyprenylbenzoate <=> 2-Polyprenylphenol. 2-Polyprenylphenol + CO2 <=> 4-Hydroxy-3-polyprenylbenzoate (R04985, EC 4.1.1.98). Catalysed by 4-hydroxy-3-polyprenylbenzoate decarboxylase: Entas_4235; flavin prenyltransferase: Entas_1524, Entas_3032, Entas_3457, Entas_3565.
(4) 2-Polyprenylphenol <=> 2-Polyprenyl-6-hydroxyphenol. 2-Polyprenylphenol + NADPH + H+ + Oxygen <=> 2-Polyprenyl-6-hydroxyphenol + NADP+ + H2O (R08768, EC 1.14.13.240). Catalysed by 2-polyprenylphenol 6-hydroxylase: Entas_3590.
(5) 2-Polyprenyl-6-hydroxyphenol <=> 2-Polyprenyl-6-methoxyphenol. 2-Polyprenyl-6-hydroxyphenol + S-Adenosyl-L-methionine <=> 2-Polyprenyl-6-methoxyphenol + S-Adenosyl-L-homocysteine (R08769, EC 2.1.1.222). Catalysed by 2-polyprenyl-6-hydroxyphenyl methylase / 3-demethylubiquinone-9 3-methyltransferase: Entas_2970.
(6) 2-Polyprenyl-6-methoxyphenol <=> 2-Methoxy-6-all-trans-polyprenyl-1,4-benzoquinol. 2-Polyprenyl-6-methoxyphenol + Oxygen <=> 2-Methoxy-6-all-trans-polyprenyl-1,4-benzoquinol + H2O (R12658, EC 1.14.13.-). Catalysed by 2-octaprenyl-6-methoxyphenol hydroxylase: Entas_3591.
(7) 2-Methoxy-6-all-trans-polyprenyl-1,4-benzoquinol <=> 5-Methoxy-2-methyl-3-(all-trans-polyprenyl)benzene-1,4-diol. S-Adenosyl-L-methionine + 2-Methoxy-6-all-trans-polyprenyl-1,4-benzoquinol <=> S-Adenosyl-L-homocysteine + 5-Methoxy-2-methyl-3-(all-trans-polyprenyl)benzene-1,4-diol (R09737, EC 2.1.1.201). Catalysed by demethylmenaquinone methyltransferase / 2-methoxy-6-polyprenyl-1,4-benzoquinol methylase: Entas_4243.
(8) 5-Methoxy-2-methyl-3-(all-trans-polyprenyl)benzene-1,4-diol <=> 3-Demethylubiquinol. 5-Methoxy-2-methyl-3-(all-trans-polyprenyl)benzene-1,4-diol + Reduced acceptor + Oxygen <=> 3-Demethylubiquinol + Acceptor + H2O (R12067, EC 1.14.99.60). Catalysed by 3-demethoxyubiquinol 3-hydroxylase: Entas_1168.
(9) 3-Demethylubiquinol <=> Ubiquinol. S-Adenosyl-L-methionine + 3-Demethylubiquinol <=> S-Adenosyl-L-homocysteine + Ubiquinol (R12657, EC 2.1.1.64). Catalysed by 2-polyprenyl-6-hydroxyphenyl methylase / 3-demethylubiquinone-9 3-methyltransferase: Entas_2970.

[C5 isoprenoid biosynthesis, non-mevalonate pathway (module M00096, complete in this genome)]
(1) D-Glyceraldehyde 3-phosphate + Pyruvate <=> 1-Deoxy-D-xylulose 5-phosphate. Pyruvate + D-Glyceraldehyde 3-phosphate <=> 1-Deoxy-D-xylulose 5-phosphate + CO2 (R05636, EC 2.2.1.7). Catalysed by 1-deoxy-D-xylulose-5-phosphate synthase: Entas_0920.
(2) 1-Deoxy-D-xylulose 5-phosphate <=> 2-C-Methyl-D-erythritol 4-phosphate. 2-C-Methyl-D-erythritol 4-phosphate + NADP+ <=> 1-Deoxy-D-xylulose 5-phosphate + NADPH + H+ (R05688, EC 1.1.1.267). Catalysed by 1-deoxy-D-xylulose-5-phosphate reductoisomerase: Entas_0770.
(3) 2-C-Methyl-D-erythritol 4-phosphate <=> 4-(Cytidine 5'-diphospho)-2-C-methyl-D-erythritol. 2-C-Methyl-D-erythritol 4-phosphate + CTP <=> 4-(Cytidine 5'-diphospho)-2-C-methyl-D-erythritol + Diphosphate (R05633, EC 2.7.7.60). Catalysed by 2-C-methyl-D-erythritol 4-phosphate cytidylyltransferase: Entas_3466.
(4) 4-(Cytidine 5'-diphospho)-2-C-methyl-D-erythritol <=> 2-Phospho-4-(cytidine 5'-diphospho)-2-C-methyl-D-erythritol. 4-(Cytidine 5'-diphospho)-2-C-methyl-D-erythritol + ATP <=> 2-Phospho-4-(cytidine 5'-diphospho)-2-C-methyl-D-erythritol + ADP (R05634, EC 2.7.1.148). Catalysed by 4-diphosphocytidyl-2-C-methyl-D-erythritol kinase: Entas_2446.
(5) 2-Phospho-4-(cytidine 5'-diphospho)-2-C-methyl-D-erythritol <=> 2-C-Methyl-D-erythritol 2,4-cyclodiphosphate. 2-Phospho-4-(cytidine 5'-diphospho)-2-C-methyl-D-erythritol <=> 2-C-Methyl-D-erythritol 2,4-cyclodiphosphate + CMP (R05637, EC 4.6.1.12). Catalysed by 2-C-methyl-D-erythritol 2,4-cyclodiphosphate synthase: Entas_3465.
(6) 2-C-Methyl-D-erythritol 2,4-cyclodiphosphate <=> 1-Hydroxy-2-methyl-2-butenyl 4-diphosphate. 2-C-Methyl-D-erythritol 2,4-cyclodiphosphate + 2 Reduced ferredoxin <=> 1-Hydroxy-2-methyl-2-butenyl 4-diphosphate + H2O + 2 Oxidized ferredoxin (R08689, EC 1.17.7.1). Catalysed by (E)-4-hydroxy-3-methylbut-2-enyl-diphosphate synthase: Entas_3238. Alternatively: 1-Hydroxy-2-methyl-2-butenyl 4-diphosphate + H2O + Oxidized flavodoxin <=> 2-C-Methyl-D-erythritol 2,4-cyclodiphosphate + Reduced flavodoxin (R10859, EC 1.17.7.3). Catalysed by (E)-4-hydroxy-3-methylbut-2-enyl-diphosphate synthase: Entas_3238.
(7) 1-Hydroxy-2-methyl-2-butenyl 4-diphosphate <=> Isopentenyl diphosphate. 1-Hydroxy-2-methyl-2-butenyl 4-diphosphate + 2 Reduced ferredoxin + 2 H+ <=> Isopentenyl diphosphate + 2 Oxidized ferredoxin + H2O (R05884, EC 1.17.7.4). Catalysed by 4-hydroxy-3-methylbut-2-en-1-yl diphosphate reductase: Entas_0637.
(8) Isopentenyl diphosphate <=> Dimethylallyl diphosphate (R01123, EC 5.3.3.2). Catalysed by isopentenyl-diphosphate Delta-isomerase: Entas_3567.

[Phenylacetate degradation, phenylaxetate => acetyl-CoA/succinyl-CoA (module M00878, complete in this genome)]
(1) Phenylacetic acid <=> Phenylacetyl-CoA. ATP + Phenylacetic acid + CoA <=> AMP + Diphosphate + Phenylacetyl-CoA (R02539, EC 6.2.1.30). Catalysed by phenylacetate-CoA ligase: Entas_2036.
(2) Phenylacetyl-CoA <=> 2-(1,2-Epoxy-1,2-dihydrophenyl)acetyl-CoA. Phenylacetyl-CoA + Oxygen + NADPH + H+ <=> 2-(1,2-Epoxy-1,2-dihydrophenyl)acetyl-CoA + H2O + NADP+ (R09838, EC 1.14.13.149). Catalysed by ring-1,2-phenylacetyl-CoA epoxidase subunit PaaA: Entas_2026; ring-1,2-phenylacetyl-CoA epoxidase subunit PaaB: Entas_2027; ring-1,2-phenylacetyl-CoA epoxidase subunit PaaC: Entas_2028; ring-1,2-phenylacetyl-CoA epoxidase subunit PaaD: Entas_2029; ring-1,2-phenylacetyl-CoA epoxidase subunit PaaE: Entas_2030.
(3) 2-(1,2-Epoxy-1,2-dihydrophenyl)acetyl-CoA <=> 2-Oxepin-2(3H)-ylideneacetyl-CoA (R09837, EC 5.3.3.18). Catalysed by 2-(1,2-epoxy-1,2-dihydrophenyl)acetyl-CoA isomerase: Entas_2032.
(4) 2-Oxepin-2(3H)-ylideneacetyl-CoA <=> 3-Oxo-5,6-dehydrosuberyl-CoA semialdehyde. 2-Oxepin-2(3H)-ylideneacetyl-CoA + H2O <=> 3-Oxo-5,6-dehydrosuberyl-CoA semialdehyde (R09836, EC 3.3.2.12). Catalysed by oxepin-CoA hydrolase / 3-oxo-5,6-dehydrosuberyl-CoA semialdehyde dehydrogenase: Entas_2025.
(5) 3-Oxo-5,6-dehydrosuberyl-CoA semialdehyde <=> 3-Oxo-5,6-dehydrosuberyl-CoA. 3-Oxo-5,6-dehydrosuberyl-CoA semialdehyde + NADP+ + H2O <=> 3-Oxo-5,6-dehydrosuberyl-CoA + NADPH + H+ (R09820, EC 1.2.1.91). Catalysed by oxepin-CoA hydrolase / 3-oxo-5,6-dehydrosuberyl-CoA semialdehyde dehydrogenase: Entas_2025.
(6) 3-Oxo-5,6-dehydrosuberyl-CoA <=> 5-Carboxy-2-pentenoyl-CoA. 3-Oxo-5,6-dehydrosuberyl-CoA + CoA <=> 5-Carboxy-2-pentenoyl-CoA + Acetyl-CoA (R09839, EC 2.3.1.223). Catalysed by 3-oxo-5,6-didehydrosuberyl-CoA/3-oxoadipyl-CoA thiolase: Entas_2035; 2-(1,2-epoxy-1,2-dihydrophenyl)acetyl-CoA isomerase: Entas_2032.
(7) 5-Carboxy-2-pentenoyl-CoA <=> (3S)-3-Hydroxyadipyl-CoA. 5-Carboxy-2-pentenoyl-CoA + H2O <=> (3S)-3-Hydroxyadipyl-CoA (R06942, EC 4.2.1.17). Catalysed by enoyl-CoA hydratase: Entas_2031; 3-hydroxyacyl-CoA dehydrogenase / enoyl-CoA hydratase / 3-hydroxybutyryl-CoA epimerase: Entas_3054; 3-hydroxyacyl-CoA dehydrogenase / enoyl-CoA hydratase / 3-hydroxybutyryl-CoA epimerase / enoyl-CoA isomerase: Entas_4232.
(8) (3S)-3-Hydroxyadipyl-CoA <=> 3-Oxoadipyl-CoA. (3S)-3-Hydroxyadipyl-CoA + NAD+ <=> 3-Oxoadipyl-CoA + NADH + H+ (R06941, EC 1.1.1.157, 1.1.1.35). Catalysed by 3-hydroxybutyryl-CoA dehydrogenase: Entas_2033; 3-hydroxyacyl-CoA dehydrogenase / enoyl-CoA hydratase / 3-hydroxybutyryl-CoA epimerase: Entas_3054; 3-hydroxyacyl-CoA dehydrogenase / enoyl-CoA hydratase / 3-hydroxybutyryl-CoA epimerase / enoyl-CoA isomerase: Entas_4232.
(9) 3-Oxoadipyl-CoA <=> Succinyl-CoA. Succinyl-CoA + Acetyl-CoA <=> CoA + 3-Oxoadipyl-CoA (R00829, EC 2.3.1.16, 2.3.1.174). Catalysed by acetyl-CoA acyltransferase: Entas_3055, Entas_4233; 3-oxo-5,6-didehydrosuberyl-CoA/3-oxoadipyl-CoA thiolase: Entas_2035.

[Thiamine biosynthesis, prokaryotes, AIR (+ DXP/tyrosine) => TMP/TPP (module M00127, complete in this genome)]
(1) Sulfur-carrier protein <=> Adenylyl-[sulfur-carrier protein]. Sulfur-carrier protein + ATP <=> Adenylyl-[sulfur-carrier protein] + Diphosphate (R07459, EC 2.7.7.73). Catalysed by sulfur carrier protein ThiS adenylyltransferase: Entas_0227.
(2) Adenylyl-[sulfur-carrier protein] <=> Thiocarboxy-[sulfur-carrier protein]. [Enzyme]-S-sulfanylcysteine + Adenylyl-[sulfur-carrier protein] + Reduced acceptor <=> AMP + Thiocarboxy-[sulfur-carrier protein] + [Enzyme]-cysteine + Acceptor (R07461, EC 2.8.1.4). Catalysed by tRNA uracil 4-sulfurtransferase: Entas_0923.
(3) New starting compound: L-Tyrosine <=> Iminoglycine. L-Tyrosine + S-Adenosyl-L-methionine + Reduced acceptor <=> Iminoglycine + 4-Cresol + 5'-Deoxyadenosine + L-Methionine + Acceptor (R10246, EC 4.1.99.19). Catalysed by 2-iminoacetate synthase: Entas_0224.
(4) 1-Deoxy-D-xylulose 5-phosphate + Iminoglycine + Thiocarboxy-[sulfur-carrier protein] <=> 2-[(2R,5Z)-2-Carboxy-4-methylthiazol-5(2H)-ylidene]ethyl phosphate. 1-Deoxy-D-xylulose 5-phosphate + Iminoglycine + Thiocarboxy-[sulfur-carrier protein] <=> 2-[(2R,5Z)-2-Carboxy-4-methylthiazol-5(2H)-ylidene]ethyl phosphate + Sulfur-carrier protein + 2 H2O (R10247, EC 2.8.1.10). Catalysed by thiazole synthase: Entas_0225.
(5) 2-[(2R,5Z)-2-Carboxy-4-methylthiazol-5(2H)-ylidene]ethyl phosphate <=> 2-(2-Carboxy-4-methylthiazol-5-yl)ethyl phosphate. Reaction R09977. No gene is listed for this step.
(6) New starting compound: Aminoimidazole ribotide <=> 4-Amino-2-methyl-5-(phosphooxymethyl)pyrimidine. Aminoimidazole ribotide + S-Adenosyl-L-methionine <=> 4-Amino-2-methyl-5-(phosphooxymethyl)pyrimidine + 5'-Deoxyadenosine + L-Methionine + Formate + CO (R03472, EC 4.1.99.17). Catalysed by phosphomethylpyrimidine synthase: Entas_0229.
(7) 4-Amino-2-methyl-5-(phosphooxymethyl)pyrimidine <=> 4-Amino-5-hydroxymethyl-2-methylpyrimidine diphosphate. ATP + 4-Amino-2-methyl-5-(phosphooxymethyl)pyrimidine <=> ADP + 4-Amino-5-hydroxymethyl-2-methylpyrimidine diphosphate (R04509, EC 2.7.4.7). Catalysed by hydroxymethylpyrimidine/phosphomethylpyrimidine kinase: Entas_2870.
(8) 4-Amino-5-hydroxymethyl-2-methylpyrimidine diphosphate + 2-(2-Carboxy-4-methylthiazol-5-yl)ethyl phosphate <=> Thiamin monophosphate. 4-Amino-5-hydroxymethyl-2-methylpyrimidine diphosphate + 2-(2-Carboxy-4-methylthiazol-5-yl)ethyl phosphate <=> Thiamin monophosphate + Diphosphate + CO2 (R10712, EC 2.5.1.3). Catalysed by thiamine-phosphate pyrophosphorylase: Entas_0228.
(9) Thiamin monophosphate <=> Thiamin diphosphate. ATP + Thiamin monophosphate <=> ADP + Thiamin diphosphate (R00617, EC 2.7.4.16). Catalysed by thiamine-monophosphate kinase: Entas_0918.

[Deoxyribonucleotide biosynthesis, ADP/GDP/CDP/UDP => dATP/dGTP/dCTP/dUTP (module M00053, complete in this genome)]
(1) ADP <=> dADP. dADP + Thioredoxin disulfide + H2O <=> Thioredoxin + ADP (R02017, EC 1.17.4.1). Catalysed by ribonucleoside-diphosphate reductase alpha chain: Entas_2971, Entas_3388; ribonucleoside-diphosphate reductase beta chain: Entas_2972, Entas_3389.
(2) dADP <=> dATP. ATP + dADP <=> ADP + dATP (R01137, EC 2.7.4.6). Catalysed by nucleoside-diphosphate kinase: Entas_3241.
(3) New starting compound: GDP <=> dGDP. dGDP + Thioredoxin disulfide + H2O <=> GDP + Thioredoxin (R02019, EC 1.17.4.1). Catalysed by ribonucleoside-diphosphate reductase alpha chain: Entas_2971, Entas_3388; ribonucleoside-diphosphate reductase beta chain: Entas_2972, Entas_3389.
(4) dGDP <=> dGTP. ATP + dGDP <=> ADP + dGTP (R01857, EC 2.7.4.6). Catalysed by nucleoside-diphosphate kinase: Entas_3241.
(5) New starting compound: CDP <=> dCDP. dCDP + Thioredoxin disulfide + H2O <=> Thioredoxin + CDP (R02024, EC 1.17.4.1). Catalysed by ribonucleoside-diphosphate reductase alpha chain: Entas_2971, Entas_3388; ribonucleoside-diphosphate reductase beta chain: Entas_2972, Entas_3389.
(6) dCDP <=> dCTP. ATP + dCDP <=> ADP + dCTP (R02326, EC 2.7.4.6). Catalysed by nucleoside-diphosphate kinase: Entas_3241.
(7) New starting compound: UDP <=> dUDP. dUDP + Thioredoxin disulfide + H2O <=> Thioredoxin + UDP (R02018, EC 1.17.4.1). Catalysed by ribonucleoside-diphosphate reductase alpha chain: Entas_2971, Entas_3388; ribonucleoside-diphosphate reductase beta chain: Entas_2972, Entas_3389.
(8) dUDP <=> dUTP. ATP + dUDP <=> ADP + dUTP (R02331, EC 2.7.4.6). Catalysed by nucleoside-diphosphate kinase: Entas_3241.

[Gluconeogenesis, oxaloacetate => fructose-6P (module M00003, complete in this genome)]
(1) Oxaloacetate <=> Phosphoenolpyruvate. ATP + Oxaloacetate <=> ADP + Phosphoenolpyruvate + CO2 (R00341, EC 4.1.1.49). Catalysed by phosphoenolpyruvate carboxykinase (ATP): Entas_4098.
(2) Phosphoenolpyruvate <=> 2-Phospho-D-glycerate. Reaction R00658 (Entas_3480), as in step 9 of module M00001.
(3) 2-Phospho-D-glycerate <=> 3-Phospho-D-glycerate. Reaction R01518 (Entas_1227, Entas_0132, Entas_0602), as in step 8 of module M00001.
(4) 3-Phospho-D-glycerate <=> 3-Phospho-D-glyceroyl phosphate. Reaction R01512 (Entas_3603), as in step 7 of module M00001.
(5) 3-Phospho-D-glyceroyl phosphate <=> D-Glyceraldehyde 3-phosphate. Reaction R01061 (Entas_1692, Entas_2087, Entas_2488), as in step 6 of module M00001.
(6) D-Glyceraldehyde 3-phosphate <=> Glycerone phosphate. Reaction R01015 (Entas_4348), as in step 5 of module M00001.
(7) Glycerone phosphate + D-Glyceraldehyde 3-phosphate <=> D-Fructose 1,6-bisphosphate. Reaction R01068 (Entas_0319, Entas_3602, Entas_2865), as in step 4 of module M00001.
(8) D-Fructose 1,6-bisphosphate <=> D-Fructose 6-phosphate. D-Fructose 1,6-bisphosphate + H2O <=> D-Fructose 6-phosphate + Orthophosphate (R00762, EC 3.1.3.11). Catalysed by fructose-1,6-bisphosphatase II: Entas_4344; fructose-1,6-bisphosphatase I: Entas_0446.

[Siroheme biosynthesis, glutamyl-tRNA => siroheme (module M00846, complete in this genome)]
(1) L-Glutamyl-tRNA(Glu) <=> (S)-4-Amino-5-oxopentanoate. Reaction R04109 (Entas_2444), as in step 2 of module M00121.
(2) (S)-4-Amino-5-oxopentanoate <=> 5-Aminolevulinate. Reaction R02272 (Entas_0752), as in step 3 of module M00121.
(3) 5-Aminolevulinate <=> Porphobilinogen. Reaction R00036 (Entas_0870), as in step 4 of module M00121.
(4) Porphobilinogen <=> Hydroxymethylbilane. Reaction R00084 (Entas_4270), as in step 5 of module M00121.
(5) Hydroxymethylbilane <=> Uroporphyrinogen III. Reaction R03165 (Entas_4271), as in step 6 of module M00121.
(6) Uroporphyrinogen III <=> Precorrin 2. 2 S-Adenosyl-L-methionine + Uroporphyrinogen III <=> 2 S-Adenosyl-L-homocysteine + Precorrin 2 (R03194, EC 2.1.1.107). Catalysed by uroporphyrin-III C-methyltransferase / precorrin-2 dehydrogenase / sirohydrochlorin ferrochelatase: Entas_3472, Entas_4078; uroporphyrin-III C-methyltransferase: Entas_4272.
(7) Precorrin 2 <=> Sirohydrochlorin. Precorrin 2 + NAD+ <=> Sirohydrochlorin + NADH + H+ (R03947, EC 1.3.1.76). Catalysed by uroporphyrin-III C-methyltransferase / precorrin-2 dehydrogenase / sirohydrochlorin ferrochelatase: Entas_3472, Entas_4078.
(8) Sirohydrochlorin <=> Siroheme. Siroheme + 2 H+ <=> Fe2+ + Sirohydrochlorin (R02864, EC 4.99.1.4). Catalysed by uroporphyrin-III C-methyltransferase / precorrin-2 dehydrogenase / sirohydrochlorin ferrochelatase: Entas_3472, Entas_4078.

[Ubiquinone biosynthesis, O2-independent, prokaryotes, chorismate (+ polyprenyl-PP) => ubiquinol (module M00989, complete in this genome)]
(1) Chorismate <=> 4-Hydroxybenzoate. Reaction R01302 (Entas_0265), as in step 1 of module M00117.
(2) 4-Hydroxybenzoate + all-trans-Polyprenyl diphosphate <=> 4-Hydroxy-3-polyprenylbenzoate. Reaction R05000 (Entas_0266), as in step 2 of module M00117.
(3) 4-Hydroxy-3-polyprenylbenzoate <=> 2-Polyprenylphenol. Reaction R04985 (Entas_4235, Entas_1524, Entas_3032, Entas_3457, Entas_3565), as in step 3 of module M00117.
(4) 2-Polyprenylphenol <=> 2-Polyprenyl-6-hydroxyphenol. 2-Polyprenylphenol + Prephenate + Acceptor <=> 2-Polyprenyl-6-hydroxyphenol + Phenylpyruvate + CO2 + Reduced acceptor (R13439, EC 1.97.1.15). Catalysed by 2-(all-trans-polyprenyl)phenol 6-hydroxylase (prephenate) UbiU: Entas_3824; 2-(all-trans-polyprenyl)phenol 6-hydroxylase (prephenate) UbiV: Entas_3825.
(5) 2-Polyprenyl-6-hydroxyphenol <=> 2-Polyprenyl-6-methoxyphenol. Reaction R08769 (Entas_2970), as in step 5 of module M00117.
(6) 2-Polyprenyl-6-methoxyphenol <=> 2-Methoxy-6-all-trans-polyprenyl-1,4-benzoquinol. 2-Polyprenyl-6-methoxyphenol + Prephenate + Acceptor <=> 2-Methoxy-6-all-trans-polyprenyl-1,4-benzoquinol + Phenylpyruvate + CO2 + Reduced acceptor (R13440, EC 1.97.1.15). Catalysed by 2-(all-trans-polyprenyl)phenol 6-hydroxylase (prephenate) UbiU: Entas_3824; 2-(all-trans-polyprenyl)phenol 6-hydroxylase (prephenate) UbiV: Entas_3825.
(7) 2-Methoxy-6-all-trans-polyprenyl-1,4-benzoquinol <=> 5-Methoxy-2-methyl-3-(all-trans-polyprenyl)benzene-1,4-diol. Reaction R09737 (Entas_4243), as in step 7 of module M00117.
(8) 5-Methoxy-2-methyl-3-(all-trans-polyprenyl)benzene-1,4-diol <=> 3-Demethylubiquinol. 5-Methoxy-2-methyl-3-(all-trans-polyprenyl)benzene-1,4-diol + Prephenate + Acceptor <=> 3-Demethylubiquinol + Phenylpyruvate + CO2 + Reduced acceptor (R13441, EC 1.97.1.15). Catalysed by 2-(all-trans-polyprenyl)phenol 6-hydroxylase (prephenate) UbiU: Entas_3824; 2-(all-trans-polyprenyl)phenol 6-hydroxylase (prephenate) UbiV: Entas_3825.
(9) 3-Demethylubiquinol <=> Ubiquinol. Reaction R12657 (Entas_2970), as in step 9 of module M00117.

[PreQ1 biosynthesis, GTP => 7-Aminomethyl-7-deazaguanine (module M00988, complete in this genome)]
(1) GTP <=> Formamidopyrimidine nucleoside triphosphate. Reaction R00428 (Entas_2920), as in step 1 of module M00126.
(2) Formamidopyrimidine nucleoside triphosphate <=> 2,5-Diaminopyrimidine nucleoside triphosphate. Reaction R05046 (Entas_2920), as in step 2 of module M00126.
(3) 2,5-Diaminopyrimidine nucleoside triphosphate <=> 2,5-Diamino-6-(5'-triphosphoryl-3',4'-trihydroxy-2'-oxopentyl)-amino-4-oxopyrimidine. Reaction R05048 (Entas_2920), as in step 3 of module M00126.
(4) 2,5-Diamino-6-(5'-triphosphoryl-3',4'-trihydroxy-2'-oxopentyl)-amino-4-oxopyrimidine <=> 7,8-Dihydroneopterin 3'-triphosphate. Reaction R04639 (Entas_2920), as in step 4 of module M00126.
(5) 7,8-Dihydroneopterin 3'-triphosphate <=> 6-Carboxy-5,6,7,8-tetrahydropterin. 7,8-Dihydroneopterin 3'-triphosphate + H2O <=> 6-Carboxy-5,6,7,8-tetrahydropterin + Acetaldehyde + Triphosphate (R09959, EC 4.1.2.50). Catalysed by 6-pyruvoyltetrahydropterin/6-carboxytetrahydropterin synthase: Entas_3477.
(6) 6-Carboxy-5,6,7,8-tetrahydropterin <=> 7-Carboxy-7-carbaguanine. 6-Carboxy-5,6,7,8-tetrahydropterin <=> 7-Carboxy-7-carbaguanine + Ammonia (R10002, EC 4.3.99.3). Catalysed by 7-carboxy-7-deazaguanine synthase: Entas_3478.
(7) 7-Carboxy-7-carbaguanine <=> 7-Cyano-7-carbaguanine. 2 ATP + Ammonia + 7-Carboxy-7-carbaguanine <=> 2 AMP + 2 Diphosphate + 7-Cyano-7-carbaguanine (R09978, EC 6.3.4.20). Catalysed by 7-cyano-7-deazaguanine synthase: Entas_0944.
(8) 7-Cyano-7-carbaguanine <=> 7-Aminomethyl-7-carbaguanine. 7-Aminomethyl-7-carbaguanine + 2 NADP+ <=> 7-Cyano-7-carbaguanine + 2 NADPH + 2 H+ (R07605, EC 1.7.1.13). Catalysed by 7-cyano-7-deazaguanine reductase: Entas_3494.

[Shikimate pathway, phosphoenolpyruvate + erythrose-4P => chorismate (module M00022, complete in this genome)]
(1) Phosphoenolpyruvate + D-Erythrose 4-phosphate <=> 2-Dehydro-3-deoxy-D-arabino-heptonate 7-phosphate. Phosphoenolpyruvate + D-Erythrose 4-phosphate + H2O <=> 2-Dehydro-3-deoxy-D-arabino-heptonate 7-phosphate + Orthophosphate (R01826, EC 2.5.1.54). Catalysed by 3-deoxy-7-phosphoheptulonate synthase: Entas_1226, Entas_1762, Entas_3311.
(2) 2-Dehydro-3-deoxy-D-arabino-heptonate 7-phosphate <=> 3-Dehydroquinate. 2-Dehydro-3-deoxy-D-arabino-heptonate 7-phosphate <=> 3-Dehydroquinate + Orthophosphate (R03083, EC 4.2.3.4). Catalysed by 3-dehydroquinate synthase: Entas_4085.
(3) 3-Dehydroquinate <=> 3-Dehydroshikimate. 3-Dehydroquinate <=> 3-Dehydroshikimate + H2O (R03084, EC 4.2.1.10). Catalysed by 3-dehydroquinate dehydratase II: Entas_3945.
(4) 3-Dehydroshikimate <=> Shikimate. Shikimate + NADP+ <=> 3-Dehydroshikimate + NADPH + H+ (R02413, EC 1.1.1.25). Catalysed by shikimate dehydrogenase: Entas_0006, Entas_3993.
(5) Shikimate <=> Shikimate 3-phosphate. ATP + Shikimate <=> ADP + Shikimate 3-phosphate (R02412, EC 2.7.1.71). Catalysed by shikimate kinase: Entas_0887.
(6) Shikimate 3-phosphate <=> 5-O-(1-Carboxyvinyl)-3-phosphoshikimate. Phosphoenolpyruvate + Shikimate 3-phosphate <=> Orthophosphate + 5-O-(1-Carboxyvinyl)-3-phosphoshikimate (R03460, EC 2.5.1.19). Catalysed by 3-phosphoshikimate 1-carboxyvinyltransferase: Entas_1416.
(7) 5-O-(1-Carboxyvinyl)-3-phosphoshikimate <=> Chorismate. 5-O-(1-Carboxyvinyl)-3-phosphoshikimate <=> Chorismate + Orthophosphate (R01714, EC 4.2.3.5). Catalysed by chorismate synthase: Entas_3050.

[Pyridoxal phosphate biosynthesis, erythrose-4P => pyridoxal-P (module M00124, complete in this genome)]
(1) D-Erythrose 4-phosphate <=> 4-Phospho-D-erythronate. D-Erythrose 4-phosphate + NAD+ + H2O <=> 4-Phospho-D-erythronate + NADH + H+ (R01825, EC 1.2.1.72). Catalysed by D-erythrose 4-phosphate dehydrogenase: Entas_3604.
(2) 4-Phospho-D-erythronate <=> 2-Oxo-3-hydroxy-4-phosphobutanoate. 4-Phospho-D-erythronate + NAD+ <=> 2-Oxo-3-hydroxy-4-phosphobutanoate + NADH + H+ (R04210, EC 1.1.1.290). Catalysed by erythronate-4-phosphate dehydrogenase: Entas_3041.
(3) 2-Oxo-3-hydroxy-4-phosphobutanoate <=> O-Phospho-4-hydroxy-L-threonine. O-Phospho-4-hydroxy-L-threonine + 2-Oxoglutarate <=> 2-Oxo-3-hydroxy-4-phosphobutanoate + L-Glutamate (R05085, EC 2.6.1.52). Catalysed by phosphoserine aminotransferase: Entas_1415.
(4) O-Phospho-4-hydroxy-L-threonine <=> 2-Amino-3-oxo-4-phosphonooxybutyrate. O-Phospho-4-hydroxy-L-threonine + NAD+ <=> 2-Amino-3-oxo-4-phosphonooxybutyrate + NADH + H+ (R05681, EC 1.1.1.262). Catalysed by 4-hydroxythreonine-4-phosphate dehydrogenase: Entas_0654.
(5) 2-Amino-3-oxo-4-phosphonooxybutyrate <=> 3-Amino-2-oxopropyl phosphate. 2-Amino-3-oxo-4-phosphonooxybutyrate <=> 3-Amino-2-oxopropyl phosphate + CO2 (R07406, EC 1.1.1.262). Catalysed by 4-hydroxythreonine-4-phosphate dehydrogenase: Entas_0654.
(6) 3-Amino-2-oxopropyl phosphate <=> Pyridoxine phosphate. 3-Amino-2-oxopropyl phosphate + 1-Deoxy-D-xylulose 5-phosphate <=> Pyridoxine phosphate + Orthophosphate + 2 H2O (R05838, EC 2.6.99.2). Catalysed by pyridoxine 5-phosphate synthase: Entas_3280.
(7) Pyridoxine phosphate <=> Pyridoxal phosphate. Pyridoxine phosphate + Oxygen <=> Hydrogen peroxide + Pyridoxal phosphate (R00278, EC 1.4.3.5). Catalysed by pyridoxamine 5'-phosphate oxidase: Entas_1831.

[UDP-MurNAc biosynthesis, Fru-6P => UDP-MurNAc (module M00995, complete in this genome)]
(1) D-Fructose 6-phosphate <=> D-Glucosamine 6-phosphate. L-Glutamine + D-Fructose 6-phosphate <=> L-Glutamate + D-Glucosamine 6-phosphate (R00768, EC 2.6.1.16). Catalysed by glutamine---fructose-6-phosphate transaminase (isomerizing): Entas_4443.
(2) D-Glucosamine 6-phosphate <=> alpha-D-Glucosamine 1-phosphate. alpha-D-Glucosamine 1-phosphate <=> D-Glucosamine 6-phosphate (R02060, EC 5.4.2.10). Catalysed by phosphoglucosamine mutase: Entas_3861.
(3) alpha-D-Glucosamine 1-phosphate <=> N-Acetyl-alpha-D-glucosamine 1-phosphate. Acetyl-CoA + alpha-D-Glucosamine 1-phosphate <=> CoA + N-Acetyl-alpha-D-glucosamine 1-phosphate (R05332, EC 2.3.1.157). Catalysed by bifunctional UDP-N-acetylglucosamine pyrophosphorylase / glucosamine-1-phosphate N-acetyltransferase: Entas_4442.
(4) N-Acetyl-alpha-D-glucosamine 1-phosphate <=> UDP-N-acetyl-alpha-D-glucosamine. UTP + N-Acetyl-alpha-D-glucosamine 1-phosphate <=> Diphosphate + UDP-N-acetyl-alpha-D-glucosamine (R00416, EC 2.7.7.23). Catalysed by bifunctional UDP-N-acetylglucosamine pyrophosphorylase / glucosamine-1-phosphate N-acetyltransferase: Entas_4442.
(5) UDP-N-acetyl-alpha-D-glucosamine <=> UDP-N-acetyl-3-(1-carboxyvinyl)-D-glucosamine. Phosphoenolpyruvate + UDP-N-acetyl-alpha-D-glucosamine <=> UDP-N-acetyl-3-(1-carboxyvinyl)-D-glucosamine + Orthophosphate (R00660, EC 2.5.1.7). Catalysed by UDP-N-acetylglucosamine 1-carboxyvinyltransferase: Entas_3876.
(6) UDP-N-acetyl-3-(1-carboxyvinyl)-D-glucosamine <=> UDP-N-acetylmuramate. UDP-N-acetylmuramate + NAD+ <=> UDP-N-acetyl-3-(1-carboxyvinyl)-D-glucosamine + NADH + H+ (R03191, EC 1.3.1.98). Catalysed by UDP-N-acetylmuramate dehydrogenase: Entas_4227. Alternatively: UDP-N-acetylmuramate + NADP+ <=> UDP-N-acetyl-3-(1-carboxyvinyl)-D-glucosamine + NADPH + H+ (R03192, EC 1.3.1.98). Catalysed by UDP-N-acetylmuramate dehydrogenase: Entas_4227.
